One subsystem of MCF7model_modified (SysBioChalmers/EnzymeConstrained_humanModels), a genome-scale metabolic model of Homo sapiens: 12 reactions and 2 genes.

1. HMR_2882, EC 2.3.1.7
   CoA + linoleic-carnitine <-> L-carnitine + linoleoyl-CoA  (endoplasmic reticulum)
   Genes: CRAT

2. HMR_2825
   L-carnitine [endoplasmic reticulum] + L-oleoylcarnitine [cytosol] -> L-carnitine [cytosol] + L-oleoylcarnitine [endoplasmic reticulum]
   Genes: SLC22A5

3. HMR 2865
   (5Z,8Z,11Z,14Z,17Z)-eicosapentaenoylcarnitine [cytosol] + L-carnitine [endoplasmic reticulum] <-> (5Z,8Z,11Z,14Z,17Z)-eicosapentaenoylcarnitine [endoplasmic reticulum] + L-carnitine [cytosol]
   Genes: SLC22A5

4. Carnitine O-Acetyltransferase, EC 2.3.1.7
   (5Z,8Z,11Z,14Z,17Z)-eicosapentaenoyl-CoA + L-carnitine <-> (5Z,8Z,11Z,14Z,17Z)-eicosapentaenoylcarnitine + CoA  (endoplasmic reticulum)
   Genes: CRAT

5. HMR_2880
   L-carnitine [cytosol] + linoleic-carnitine [endoplasmic reticulum] <-> L-carnitine [endoplasmic reticulum] + linoleic-carnitine [cytosol]
   Genes: SLC22A5

6. Carnitine O-Acetyltransferase, EC 2.3.1.7
   CoA + L-oleoylcarnitine <-> L-carnitine + oleoyl-CoA  (endoplasmic reticulum)
   Genes: CRAT

7. HMR_2829
   (9E)-octadecenoylcarnitine [cytosol] + L-carnitine [endoplasmic reticulum] -> (9E)-octadecenoylcarnitine [endoplasmic reticulum] + L-carnitine [cytosol]
   Genes: SLC22A5

8. HMR_2830, EC 2.3.1.7
   (9E)-octadecenoylcarnitine + CoA -> (9E)-octadecenoyl-CoA + L-carnitine  (endoplasmic reticulum)
   Genes: CRAT

9. HMR_2833
   (6Z,9Z)-octadecadienoylcarnitine [cytosol] + L-carnitine [endoplasmic reticulum] -> (6Z,9Z)-octadecadienoylcarnitine [endoplasmic reticulum] + L-carnitine [cytosol]
   Genes: SLC22A5

10. HMR_2834, EC 2.3.1.7
   (6Z,9Z)-octadecadienoylcarnitine + CoA -> (6Z,9Z)-octadecadienoyl-CoA + L-carnitine  (endoplasmic reticulum)
   Genes: CRAT

11. HMR_2892
   arachidonyl-carnitine [endoplasmic reticulum] + L-carnitine [cytosol] <-> arachidonyl-carnitine [cytosol] + L-carnitine [endoplasmic reticulum]
   Genes: SLC22A5

12. HMR_2894, EC 2.3.1.7
   arachidonyl-carnitine + CoA <-> arachidonyl-CoA + L-carnitine  (endoplasmic reticulum)
   Genes: CRAT

Genes: SLC22A5, CRAT

Subsystem: Carnitine shuttle (endoplasmic reticular)